Model Exported from COBRA Toolbox (emilpaulitz/PCM): Nicotinate and nicotinamide metabolism
Organism: an organism or community that the file does not name
13 reactions and 2 genes.

1. NAD+ phosphohydrolase, EC 3.6.1.22, 3.6.1.9
   H2O, water + Nicotinamide adenine dinucleotide + 0.00900115 prot_Q94A82 -> Adenosine 5-monophosphate + 2 H+, proton + Nicotinamide D-ribonucleotide  (chloroplast)
   Genes: At5g20070
   Note: Imported from aragem model, gpr from Uniprot

2. ATP:nicotinamide-nucleotide adenylyltransferase, EC 2.7.7.1, 2.7.7.18
   Adenosine 5-triphosphate + H+, proton + Nicotinamide D-ribonucleotide + 0.44804 prot_standard -> Diphosphate, Pyrophosphate + Nicotinamide adenine dinucleotide  (chloroplast)
   Note: Evidence and GPR from Uniprot or BRENDA

3. nicotinamide amidohydrolase, EC 3.5.1.19
   H2O, water + H+, proton + Nicotinamide + 0.44804 prot_standard -> Nicotinate + Ammonia  (chloroplast)
   Note: Evidence and GPR from Uniprot or BRENDA

4. 5-phospho-alpha-D-ribose 1-diphosphate:nicotinate ligase (ADP, diphosphate-forming), EC 6.3.4.21
   H2O, water + Adenosine 5-triphosphate + Nicotinate + 5-Phosphoribosyl 1-pyrophosphate + 0.44804 prot_standard -> Adenosine 5-diphosphate + Orthophosphate + Diphosphate, Pyrophosphate + H+, proton + Nicotinic acid ribonucleotide  (chloroplast)
   Note: Evidence and GPR from Uniprot or BRENDA

5. ATP:nicotinamide-nucleotide adenylyltransferase, EC 2.7.7.1, 2.7.7.18
   Adenosine 5-triphosphate + H+, proton + Nicotinic acid ribonucleotide + 0.44804 prot_standard -> Diphosphate, Pyrophosphate + Deamino-NAD+  (chloroplast)
   Note: Evidence and GPR from Uniprot or BRENDA

6. deamido-NAD+:ammonia ligase (AMP-forming), EC 6.3.1.5, 6.3.5.1
   Adenosine 5-triphosphate + Deamino-NAD+ + Ammonia + 0.44804 prot_standard -> Adenosine 5-monophosphate + Diphosphate, Pyrophosphate + H+, proton + Nicotinamide adenine dinucleotide  (chloroplast)
   Note: Evidence and GPR from Uniprot or BRENDA

7. deamido-NAD+:L-glutamine amido-ligase (AMP-forming), EC 6.3.5.1
   H2O, water + Adenosine 5-triphosphate + Glutamine + Deamino-NAD+ + 0.44804 prot_standard -> Adenosine 5-monophosphate + Diphosphate, Pyrophosphate + Glutamate + H+, proton + Nicotinamide adenine dinucleotide  (chloroplast)
   Note: Evidence and GPR from Uniprot or BRENDA

8. deamino-NAD+ nucleotidohydrolase, EC 3.6.1.22, 3.6.1.9
   H2O, water + Deamino-NAD+ + 0.00900115 prot_Q94A82 -> Adenosine 5-monophosphate + 2 H+, proton + Nicotinic acid ribonucleotide  (chloroplast)
   Genes: At5g20070
   Note: Imported from aragem model, gpr from Uniprot

9. NADPH:NAD+ oxidoreductase, EC 1.6.1.1, 1.6.1.2, 1.6.1.3
   Nicotinamide adenine dinucleotide phosphate - reduced + Nicotinamide adenine dinucleotide + 0.44804 prot_standard -> Nicotinamide adenine dinucleotide - reduced + Nicotinamide adenine dinucleotide phosphate  (chloroplast)

10. NADPH:NAD+ oxidoreductase (reversible), EC 1.6.1.1, 1.6.1.2, 1.6.1.3
   Nicotinamide adenine dinucleotide - reduced + Nicotinamide adenine dinucleotide phosphate + 0.44804 prot_standard -> Nicotinamide adenine dinucleotide phosphate - reduced + Nicotinamide adenine dinucleotide  (chloroplast)

11. NADP+ 2'-phosphohydrolase, EC 3.1.3.108
   H2O, water + Nicotinamide adenine dinucleotide phosphate + 0.44804 prot_standard -> Orthophosphate + Nicotinamide adenine dinucleotide  (chloroplast)
   Note: Evidence and GPR from Uniprot or BRENDA

12. L-aspartate:oxygen oxidoreductase, EC 1.4.3.16
   O2, oxygen + Aspartate + 1.56284 prot_G01229 -> Hydrogen peroxide + iminoaspartate  (chloroplast)
   Genes: ATBur_0_5G22650

13. succinate-semialdehyde:NAD+ oxidoreductase, EC 1.2.1.16, 1.2.1.24
   H2O, water + Succinate semialdehyde + Nicotinamide adenine dinucleotide + 0.44804 prot_standard -> Nicotinamide adenine dinucleotide - reduced + Succinate + H+, proton  (chloroplast)
   Note: Evidence and GPR from Uniprot or BRENDA

Genes: At5g20070, ATBur_0_5G22650